One subsystem of I49 (AGStecher/OMM12-Resource), a genome-scale metabolic model of Limosilactobacillus reuteri: 3 reactions and 4 genes.

1. pyruvate:thiamin diphosphate acetaldehydetransferase (decarboxylating), EC 2.2.1.6, 4.1.3.18
   H+ + Pyruvate + TPP → CO2 + 2-Hydroxyethyl-ThPP  (cytosol)
   Genes: QQR14966_1 and QQR14967_1 and QQR15458_1

2. Acetaldehyde:NADP+ oxidoreductase, EC 1.2.1.4
   H2O + NADP + Acetaldehyde → 2 H+ + NADPH + Acetate  (cytosol)
   Genes: QQR15551_1

3. 6-Oxohexanoate:NADP oxidoreductase, EC 1.2.1.4
   H2O + NADP + 6-Oxohexanoate ⇌ 2 H+ + NADPH + Adipate  (cytosol)
   Genes: QQR15551_1

Genes: QQR14966_1, QQR14967_1, QQR15458_1, QQR15551_1

Subsystem: pyruvate fermentation to acetate VIII